gapfilled_cpd11463_c0 (C-CoMP-STC/GEM-mit1002): Fatty acid biosynthesis
Organism: an organism or community that the file does not name
35 reactions and 18 genes.
The model file names no subsystems; reactions are grouped by the subsystem or pathway that their identifiers have in BiGG, VMH, KEGG or MetaCyc, so a group may be only a fragment of its pathway.

- (R)-3-Hydroxyoctanoyl-[acyl-carrier protein] <=> H2O + (2E)-Octenoyl-[acp] in the cytosol. (3R)-3-Hydroxybutanoyl-[acyl-carrier-protein] hydro-lyase (EC 2.3.1.85, 2.3.1.86, 4.2.1.58), encoded by 1960 or 988.
- NADH + H+ + (2E)-Octenoyl-[acp] => NAD + Octanoyl-ACP in the cytosol. Octanoyl-[acyl-carrier protein]:malonyl-CoA C-acyltransferase(decarboxylating, oxoacyl- and enoyl-reducing) (EC 1.3.1.9, 2.3.1.86), encoded by 3377.
- Octanoyl-ACP + Malonyl-acyl-carrierprotein- => CO2 + 3-oxodecanoyl-acp + ACP in the cytosol. Octanoyl-[acyl-carrier protein]:malonyl-[acyl-carrier-protein] C-acyltransferase (decarboxylating) (EC 2.3.1.179, 2.3.1.180, 2.3.1.41), encoded by 2453 or 1666.
- NADP + (R)-3-Hydroxydecanoyl-[acyl-carrier protein] <=> NADPH + H+ + 3-oxodecanoyl-acp in the cytosol. (3R)-3-Hydroxydecanoyl-[acyl-carrier-protein]:NADP+ oxidoreductase (EC 1.1.1.100, 2.3.1.85, 2.3.1.86), encoded by 1664.
- CoA + H+ + hexadecanoyl-acp <=> Palmitoyl-CoA + ACP in the cytosol. [Acyl-carrier-protein] acetyltransferase, encoded by 1663.
- H+ + Malonyl-CoA + ACP <=> CoA + Malonyl-acyl-carrierprotein- in the cytosol. Malonyl-CoA:[acyl-carrier-protein] S-malonyltransferase (EC 2.3.1.39, 2.3.1.85, 2.3.1.86), encoded by 1665 or 1663.
- Butyryl-ACP + Malonyl-acyl-carrierprotein- => CO2 + 3-Oxohexanoyl-[acp] + ACP in the cytosol. butyryl-[acyl-carrier protein]:malonyl-[acyl-carrier-protein] C-acyltransferase (decarboxylating) (EC 2.3.1.179, 2.3.1.180, 2.3.1.41), encoded by 2453 or 1666.
- NADP + D-3-Hydroxyhexanoyl-[acp] <=> NADPH + 3-Oxohexanoyl-[acp] in the cytosol. (3R)-3-Hydroxyhexanoyl-[acyl-carrier-protein]:NADP+ oxidoreductase (EC 1.1.1.100, 2.3.1.85, 2.3.1.86), encoded by 1664.
- Acetyl-CoA + ACP <=> CoA + Acetyl-ACP in the cytosol. acetyl-CoA:[acyl-carrier-protein] S-acetyltransferase (EC 2.3.1.179, 2.3.1.180, 2.3.1.38), encoded by 1665.
- Malonyl-acyl-carrierprotein- + Acetyl-ACP => CO2 + Acetoacetyl-ACP + ACP in the cytosol. Acyl-[acyl-carrier-protein]:malonyl-[acyl-carrier-protein] C-acyltransferase (decarboxylating) (EC 2.3.1.179, 2.3.1.180, 2.3.1.41), encoded by 2453 or 1666.
- NADP + (R)-3-Hydroxybutanoyl-[acyl-carrier protein] <=> NADPH + Acetoacetyl-ACP in the cytosol. (3R)-3-Hydroxybutanoyl-[acyl-carrier protein]:NADP+ oxidoreductase (EC 1.1.1.100, 2.3.1.85, 2.3.1.86), encoded by 1664.
- H+ + Hexanoyl-ACP + Malonyl-acyl-carrierprotein- => CO2 + 3-oxooctanoyl-acp + ACP in the cytosol. hexanoyl-[acyl-carrier protein]:malonyl-[acyl-carrier-protein] C-acyltransferase (decarboxylating) (EC 2.3.1.179, 2.3.1.180, 2.3.1.41), encoded by 2453 or 1666.
- NADP + (R)-3-Hydroxyoctanoyl-[acyl-carrier protein] <=> NADPH + H+ + 3-oxooctanoyl-acp in the cytosol. (3R)-3-Hydroxyoctanoyl-[acyl-carrier-protein]:NADP+ oxidoreductase (EC 1.1.1.100, 2.3.1.85, 2.3.1.86), encoded by 1664.
- Acetyl-CoA + Malonyl-acyl-carrierprotein- => CoA + CO2 + Acetoacetyl-ACP in the cytosol. FabH (EC 2.3.1.180), encoded by 1662.
- Decanoyl-ACP + Malonyl-acyl-carrierprotein- => CO2 + 3-oxododecanoyl-acp + ACP in the cytosol. Decanoyl-[acyl-carrier protein]:malonyl-[acyl-carrier-protein] C-acyltransferase (decarboxylating) (EC 2.3.1.179, 2.3.1.180, 2.3.1.41), encoded by 2453 or 1666.
- NADP + D-3-Hydroxydodecanoyl-[acp] <=> NADPH + 3-oxododecanoyl-acp in the cytosol. (3R)-3-Hydroxydodecanoyl-[acyl-carrier-protein]:NADP+ oxidoreductase (EC 1.1.1.100, 2.3.1.85, 2.3.1.86), encoded by 1664.
- Dodecanoyl-ACP + Malonyl-acyl-carrierprotein- => CO2 + 3-oxotetradecanoyl-acp + ACP in the cytosol. dodecanoyl-[acyl-carrier-protein]:malonyl-[acyl-carrier-protein] C-acyltransferase (decarboxylating) (EC 2.3.1.179, 2.3.1.180, 2.3.1.41), encoded by 2453 or 1666.
- NADP + HMA <=> NADPH + 3-oxotetradecanoyl-acp in the cytosol. (3R)-3-Hydroxytetradecanoyl-[acyl-carrier-protein]:NADP+ oxidoreductase (EC 1.1.1.100, 2.3.1.85, 2.3.1.86), encoded by 1664.
- Myristoyl-ACP + Malonyl-acyl-carrierprotein- => CO2 + 3-oxohexadecanoyl-acp + ACP in the cytosol. Tetradecanoyl-[acyl-carrier protein]:malonyl-[acyl-carrier-protein] C-acyltransferase (decarboxylating) (EC 2.3.1.179, 2.3.1.180, 2.3.1.41), encoded by 2453 or 1666.
- NADP + R-3-hydroxypalmitoyl-acyl-carrierprotein- <=> NADPH + 3-oxohexadecanoyl-acp in the cytosol. (3R)-3-Hydroxypalmitoyl-[acyl-carrier-protein]:NADP+ oxidoreductase (EC 1.1.1.100, 2.3.1.85, 2.3.1.86), encoded by 1664.
- (R)-3-Hydroxybutanoyl-[acyl-carrier protein] <=> H2O + But-2-enoyl-[acyl-carrier protein] in the cytosol. (3R)-3-Hydroxybutanoyl-[acyl-carrier-protein] hydro-lyase (EC 4.2.1.58), encoded by 988 or 1960.
- NADH + 2 H+ + But-2-enoyl-[acyl-carrier protein] => NAD + Butyryl-ACP in the cytosol. Butyryl-[acyl-carrier protein]:malonyl-CoA C-acyltransferase(decarboxylating, oxoacyl- and enoyl-reducing) (EC 1.3.1.9, 2.3.1.86), encoded by 3377.
- HMA <=> H2O + (2E)-Tetradecenoyl-[acp] in the cytosol. (3R)-3-Hydroxypalmitoyl-[acyl-carrier-protein] hydro-lyase (EC 2.3.1.85, 2.3.1.86, 4.2.1.59), encoded by 1960.
- NADH + 2 H+ + (2E)-Tetradecenoyl-[acp] => NAD + Myristoyl-ACP in the cytosol. Tetradecanoyl-[acyl-carrier protein]:malonyl-CoA C-acyltransferase(decarboxylating, oxoacyl- and enoyl-reducing) (EC 1.3.1.9, 2.3.1.86), encoded by 3377.
- D-3-Hydroxyhexanoyl-[acp] <=> H2O + (2E)-Hexenoyl-[acp] in the cytosol. (3R)-3-Hydroxybutanoyl-[acyl-carrier-protein] hydro-lyase (EC 2.3.1.85, 2.3.1.86, 4.2.1.58), encoded by 988 or 1960.
- NADH + H+ + (2E)-Hexenoyl-[acp] => NAD + Hexanoyl-ACP in the cytosol. Hexanoyl-[acyl-carrier protein]:malonyl-CoA C-acyltransferase(decarboxylating, oxoacyl- and enoyl-reducing) (EC 1.3.1.9, 2.3.1.86), encoded by 3377.
- ATP + CoA + Palmitate => PPi + AMP + H+ + Palmitoyl-CoA in the cytosol. Palmitate:CoA ligase (AMP-forming) (EC 6.2.1.3), encoded by 2502 or 3251 or 2279 or 2454 or 744 or 2455 or 781.
- D-3-Hydroxydodecanoyl-[acp] <=> H2O + (2E)-Dodecenoyl-[acp] in the cytosol. (3R)-3-Hydroxybutanoyl-[acyl-carrier-protein] hydro-lyase (EC 2.3.1.85, 2.3.1.86, 4.2.1.58), encoded by 988 or 1960.
- NADH + 2 H+ + (2E)-Dodecenoyl-[acp] => NAD + Dodecanoyl-ACP in the cytosol. Dodecanoyl-[acyl-carrier protein]:malonyl-CoA C-acyltransferase(decarboxylating, oxoacyl- and enoyl-reducing) (EC 1.3.1.9, 2.3.1.86), encoded by 3377.
- ATP + Acetyl-CoA + H2CO3 => ADP + Phosphate + H+ + Malonyl-CoA in the cytosol. Acetyl-CoA:carbon-dioxide ligase (ADP-forming) (EC 6.4.1.2), encoded by 993 or 2443.
- R-3-hydroxypalmitoyl-acyl-carrierprotein- <=> H2O + (2E)-Hexadecenoyl-[acp] in the cytosol. (3R)-3-Hydroxypalmitoyl-[acyl-carrier-protein] hydro-lyase (EC 2.3.1.85, 2.3.1.86, 4.2.1.61), encoded by 988 or 1960.
- NADH + H+ + (2E)-Hexadecenoyl-[acp] => NAD + hexadecanoyl-acp in the cytosol. Hexadecanoyl-[acyl-carrier protein]:malonyl-CoA C-acyltransferase(decarboxylating, oxoacyl- and enoyl-reducing) (EC 1.3.1.9, 2.3.1.86), encoded by 3377.
- (R)-3-Hydroxydecanoyl-[acyl-carrier protein] <=> H2O + H+ + (2E)-Decenoyl-[acp] in the cytosol. (3R)-3-Hydroxybutanoyl-[acyl-carrier-protein] hydro-lyase (EC 2.3.1.85, 2.3.1.86, 4.2.1.58), encoded by 1960.
- NADH + 2 H+ + (2E)-Decenoyl-[acp] => NAD + Decanoyl-ACP in the cytosol. Decanoyl-[acyl-carrier protein]:malonyl-CoA C-acyltransferase(decarboxylating, oxoacyl- and enoyl-reducing) (EC 1.3.1.9, 2.3.1.86), encoded by 3377.
- (2E)-Decenoyl-[acp] <=> cis-3-Decenoyl-[acyl-carrier protein] in the cytosol. decenoyl-[acyl-carrier-protein] delta2-trans-delta3-cis-isomerase (EC 5.3.3.14), encoded by 1960 or 1960.